Path2Models BMID000000141747: Zeatin biosynthesis
Organism: Prochlorococcus marinus (strain MIT 9301)
1 reaction and 1 gene.
The model assigns no subsystems; reactions are grouped by the KEGG pathway of their KEGG reaction, so a group may be only a fragment of its pathway. Arrows are two-way because the pipeline did not curate directions.

1. delta2-isopentenyl-diphosphate:tRNA isopentenyltransferase, EC 2.5.1.75, 2.5.1.8
   Dimethylallyl diphosphate + polynucleotide <-> diphosphate(3-) + tRNA containing 6-isopentenyladenosine  (intracellular)
   Genes: P9301_18261